AGORA2 Escherichia coli KTE97: Reactions with no subsystem
Organism: Escherichia coli KTE97
39 reactions and 18 genes.

- ADP [cytosol] + 4 H+ [periplasm] + phosphate [cytosol] => ATP [cytosol] + H2O [cytosol] + 3 H+ [cytosol]. ATP synthase (four protons for one ATP), periplasmatic, no gene assigned.
- 2 H+ [cytosol] + 0.5 O2 [cytosol] + Ubiquinol-8 [cytosol] => H2O [cytosol] + 2 H+ [periplasm] + Ubiquinone-8 [cytosol]. cytochrome oxidase bd (ubiquinol-8: 2 protons), periplasmatic, no gene assigned.
- Formate [cytosol] + 3 H+ [cytosol] + Ubiquinone-8 [cytosol] => CO2 [cytosol] + 2 H+ [periplasm] + Ubiquinol-8 [cytosol]. formate dehydrogenase (quinone-8: 2 protons), periplasmatic, no gene assigned.
- Reduced FMN + Isethionic acid + O2 => FMN + glycolaldehyde + H2O + H+ + Sulfite in the cytosol. FMNH2-dependent monooxygenase (EC 1.14.14.5), encoded by WP_000055976.1 or WI1_RS18370.
- Reduced FMN + methanesulfonate + O2 => formaldehyde + FMN + H2O + H+ + Sulfite in the cytosol. FMNH2-dependent monooxygenase (methanesulfonate) (EC 1.14.14.34, 1.14.14.5, 1.14.14.), encoded by WP_000055976.1 or WI1_RS18370.
- ethanesulfonate + Reduced FMN + O2 => Acetaldehyde + FMN + H2O + H+ + Sulfite in the cytosol. FMNH2-dependent monooxygenase (ethanesulfonate), encoded by WI1_RS18370 or WP_000055976.1.
- butanesulfonate + Reduced FMN + O2 => Butanal + FMN + H2O + H+ + Sulfite in the cytosol. FMNH2-dependent monooxygenase (butanesulfonate) (EC 1.14.14.5), encoded by WP_000055976.1 or WI1_RS18370.
- Reduced FMN + hexanesulfonate + O2 => FMN + H2O + H+ + hexanal + Sulfite in the cytosol. FMN-dependent monooxygenase (hexanesulfonate), encoded by WI1_RS18370 or WP_000055976.1.
- Reduced FMN + O2 + sulfoacetate => FMN + glyoxylate + H2O + H+ + Sulfite in the cytosol. FMNH2-dependent monooxygenase (sulfoacetate), encoded by WP_000055976.1 or WI1_RS18370.
- 2 Fe2+ + H+ + NAD+ <=> 2 Fe3+ + NADH in the cytosol. Fe2 NAD oxidoreductase, encoded by WI1_RS18960.
- 0.0030965 10-Formyltetrahydrofolate + 0.0030965 2-Demethylmenaquinone 8 + 0.0030965 5-Methyltetrahydrofolate + 0.0030965 acyl carrier protein + 0.025011 Peptidoglycan polymer (n subunits) + 0.0030965 Adenosylcobalamin + 0.42793 L-alanine + 0.0030965 S-Adenosyl-L-methionine + 0.2467 L-arginine + 0.20083 L-asparagine + 0.20083 L-aspartate + 40.1102 ATP + 0.0030965 calcium(2+) + 0.0030965 Chloride + 0.010648 cardiolipin (tetraoctadecanoyl, n-C18:0) + 0.010648 cardiolipin (14-methyl-hexadecanoyl, anteiso-C17) + 0.010648 cardiolipin (15-methyl-hexadecanoyl, iso-C17) + 0.0030965 CoA + 0.0030965 Co2+ + 0.025011 core oligosaccharide lipid A + 0.084104 CTP + 0.0030965 Cu2+ + 0.076147 L-cysteine + 0.015828 dATP + 0.016213 dCTP + 0.016213 dGTP + DNA replication + 0.02504 dTDP-L-rhamnose + 0.015828 dTTP + 0.0030965 FAD + 0.0030965 Fe2+ + 0.0030965 Fe3+ + 0.21909 L-glutamine + 0.21909 L-glutamate + 0.50987 Glycine + 0.0030965 Reduced glutathione + 0.13541 GTP + 35.5403 H2O + 0.079264 L-histidine + 0.2418 L-isoleucine + 0.0030965 potassium + 0.02504 KDO(2)-lipid IV(A) with laurate + 0.37539 L-leucine + 0.28544 L-lysine + 0.1278 L-methionine + 0.0030965 magnesium + 0.0030965 Mn2+ + 0.0030965 Menaquinone 8 + 0.0030965 NAD+ + 0.0030965 NADP+ + 0.010648 phosphatidylethanolamine (dioctadecanoyl, n-C18:0) + 0.010648 Phosphatidylethanolamine (14-methyl-hexadecanoyl, anteiso-C17) + 0.010648 Phosphatidylethanolamine (15-methyl-hexadecanoyl, iso-C17) + 0.010648 Phosphatidylglycerol (dioctadecanoyl, n-C18:0) + 0.010648 Phosphatidylglycerol (14-methyl-hexadecanoyl, anteiso-C17) + 0.010648 Phosphatidylglycerol (15-methyl-hexadecanoyl, iso-C17) + 0.15452 L-phenylalanine + 0.0030965 Protoheme + 0.18435 L-proline + Protein biosynthesis + 0.0030965 Putrescine + 0.0030965 Pyridoxal 5-phosphate + 0.0030965 Ubiquinone-8 + 0.0030965 Riboflavin + RNA transcription + 0.17946 L-serine + 0.0030965 Siroheme + 0.0030965 sulfate + 0.0030965 Spermidine + 0.0030965 5,6,7,8-Tetrahydrofolate + 0.0030965 Thiamine diphosphate + 0.21107 L-threonine + 0.047202 L-tryptophan + 0.12068 L-tyrosine + 0.025011 Undecaprenyl diphosphate + 0.090832 UTP + 0.35223 L-valine + 0.0030965 Zinc => 0.025011 Peptidoglycan polymer (n-1 subunits) + 40 ADP + 0.0030965 apoprotein + Produced biomass + 0.0030965 Cobinamide + 0.0030965 5,6-Dimethylbenzimidazole + 40 H+ + 39.9969 phosphate + 0.4846 Diphosphate in the cytosol. bio1, no gene assigned.
- H+ + NADH + Riboflavin => NAD+ + Reduced riboflavin in the cytosol. flavin reductase (NAD) (EC 1.5.1.36, 1.5.1.41), encoded by WI1_RS20225.
- Reduced ferredoxin + NADP+ => Oxidized ferredoxin + H+ + NADPH in the cytosol. frdo (EC 1.18.1.2), encoded by WI1_RS03245 or WP_000796345.1.
- Reduced ferredoxin => Oxidized ferredoxin + Hydrogen in the cytosol. hydrogen:ferredoxin oxidoreductase (EC 1.12.7.2), no gene assigned.
- Hydrogen [cytosol] + 2 H+ [cytosol] + Ubiquinone-8 [cytosol] => 2 H+ [periplasm] + Ubiquinol-8 [cytosol]. hydrogenase (ubiquinone-8: 2 protons), periplasmatic, no gene assigned.
- Hydrogen [cytosol] + 2 H+ [cytosol] + Menaquinone 8 [cytosol] => 2 H+ [periplasm] + Menaquinol 8 [cytosol]. Hydrogenase (menaquinone8: 2 protons), periplasmatic, no gene assigned.
- 4 H+ [cytosol] + Menaquinol 8 [cytosol] + 0.5 O2 [cytosol] => H2O [cytosol] + 4 H+ [periplasm] + Menaquinone 8 [cytosol]. Cytochrome oxidase, proton pump (Menaquinol), periplasmatic, no gene assigned.
- H+ + Menaquinone 8 + NADH => Menaquinol 8 + NAD+ in the cytosol. NADH dehydrogenase (menaquinone-8 & 0 protons) (EC 1.6.5.3), encoded by WP_001295966.1 or WI1_RS17605.
- 2 H+ [cytosol] + Menaquinol 8 [cytosol] + 0.5 O2 [cytosol] => H2O [cytosol] + 2 H+ [periplasm] + Menaquinone 8 [cytosol]. cytochrome oxidase bd (menaquinol-8: 2 protons), periplasmatic, no gene assigned.
- Dimethyl sulfoxide + Menaquinol 8 => Dimethyl sulfide + H2O + Menaquinone 8 in the cytosol. Dimethyl sulfoxide reductase (Menaquinol 8) (EC 1.8.5.3), encoded by WI1_RS18545 and WI1_RS18550 and WI1_RS18555.
- Dimethyl sulfoxide [periplasm] + Menaquinol 8 [cytosol] => Dimethyl sulfide [periplasm] + H2O [periplasm] + Menaquinone 8 [cytosol]. Dimethyl sulfoxide reductase (Menaquinol), periplasmatic, no gene assigned.
- 2 H+ [periplasm] + 3 Menaquinol 8 [cytosol] + Nitrite [periplasm] => 2 H2O [periplasm] + 3 Menaquinone 8 [cytosol] + Ammonium [periplasm]. Ammonia-forming cytochrome c nitrite reductase, periplasmic (Menaquinol), periplasmatic, no gene assigned.
- 2 H+ [cytosol] + Menaquinol 8 [cytosol] + Nitrate [cytosol] => H2O [cytosol] + 2 H+ [periplasm] + Menaquinone 8 [cytosol] + Nitrite [cytosol]. Nitrate reductase (Menaquinol-8), periplasmatic, no gene assigned.
- 6 Ferricytochrome c + 2 H2O + Ammonium <=> 6 Ferrocytochrome C + 8 H+ + Nitrite in the cytosol. Cytochrome c nitrite reductase (EC 1.7.2.2), encoded by WI1_RS25660 or WI1_RS02390.
- Menaquinol 8 [cytosol] + Nitrate [periplasm] => H2O [periplasm] + Menaquinone 8 [cytosol] + Nitrite [periplasm]. Respiratory nitrate reductase, periplasmic (Menaquinol), periplasmatic, no gene assigned.
- 2 H+ [periplasm] + Nitrite [periplasm] + 3 Ubiquinol-8 [cytosol] => 2 H2O [periplasm] + Ammonium [periplasm] + 3 Ubiquinone-8 [cytosol]. Ammonia-forming cytochrome c nitrite reductase, periplasmic (Ubiquinol), periplasmatic, no gene assigned.
- H+ + Menaquinol 8 + Trimethylamine N-oxide => H2O + Menaquinone 8 + trimethylamine in the cytosol. Trimethylamine N-oxide reductase (menaquinol 8) (EC 1.6.6.9), encoded by WI1_RS18545 and WI1_RS18550 and WI1_RS18555.
- H+ [periplasm] + Menaquinol 8 [cytosol] + Trimethylamine N-oxide [periplasm] => H2O [periplasm] + Menaquinone 8 [cytosol] + trimethylamine [periplasm]. Trimethylamine N-oxide reductase menaquinol 8 (extracellular) irreversible, periplasmatic, no gene assigned.
- 2-Demethylmenaquinol 8 [cytosol] + H+ [periplasm] + Trimethylamine N-oxide [periplasm] <=> 2-Demethylmenaquinone 8 [cytosol] + H2O [periplasm] + trimethylamine [periplasm]. Trimethylamine N-oxide reductase demethylmenaquinol 8 (extracellular), periplasmatic, no gene assigned.
- 2-Demethylmenaquinone 8 + Hydrogen => 2-Demethylmenaquinol 8 in the cytosol. Hydrogenase (Demethylmenaquinone-8: 2 protons) (EC 1.12.99.6), encoded by (WI1_RS18225 or WI1_RS08320) and (WI1_RS08335 or WI1_RS18220).
- 2-Demethylmenaquinol 8 + Dimethyl sulfoxide => 2-Demethylmenaquinone 8 + Dimethyl sulfide + H2O in the cytosol. Dimethyl sulfoxide reductase (Demethylmenaquinol 8) (EC 1.8.5.3), encoded by WI1_RS18550 and WI1_RS18545 and WI1_RS18555.
- 2-Demethylmenaquinone 8 + H+ + NADH => 2-Demethylmenaquinol 8 + NAD+ in the cytosol. NADH dehydrogenase (demethylmenaquinone-8 & 0 protons) (EC 1.6.5.3), encoded by WP_001295966.1 or WI1_RS17605.
- 2-Demethylmenaquinol 8 [cytosol] + Dimethyl sulfoxide [periplasm] => 2-Demethylmenaquinone 8 [cytosol] + Dimethyl sulfide [periplasm] + H2O [periplasm]. Dimethyl sulfoxide reductase (2-demethylmenaquinone), periplasmatic, no gene assigned.
- 2-Demethylmenaquinol 8 + H+ + Trimethylamine N-oxide => 2-Demethylmenaquinone 8 + H2O + trimethylamine in the cytosol. Trimethylamine N-oxide reductase (demethylmenaquinol 8) (EC 1.6.6.9), encoded by WI1_RS18555 and WI1_RS18545 and WI1_RS18550.
- H+ + NADH + Ubiquinone-8 => NAD+ + Ubiquinol-8 in the cytosol. NADH dehydrogenase (ubiquinone-8 ) (EC 1.6.5.3), encoded by WP_001295966.1 or WI1_RS17605.
- 4.5 H+ [cytosol] + NADH [cytosol] + Ubiquinone-8 [cytosol] => 3.5 H+ [periplasm] + NAD+ [cytosol] + Ubiquinol-8 [cytosol]. NADH dehydrogenase (ubiquinone-8 & 3.5 protons), periplasmatic, no gene assigned.
- 2 H+ [cytosol] + Nitrate [cytosol] + Ubiquinol-8 [cytosol] => H2O [cytosol] + 2 H+ [periplasm] + Nitrite [cytosol] + Ubiquinone-8 [cytosol]. Nitrate reductase (Ubiquinol-8), periplasmatic, no gene assigned.
- Nitrate [periplasm] + Ubiquinol-8 [cytosol] => H2O [periplasm] + Nitrite [periplasm] + Ubiquinone-8 [cytosol]. Respiratory nitrate reductase, periplasmic (Ubiquinol), periplasmatic, no gene assigned.
- Glycerol 3-phosphate + Chinone <=> Dihydroxyacetone phosphate + Hydroquinone in the cytosol. sn-glycerol 3-phosphate:quinone oxidoreductase, encoded by WP_000448156.1.